One subsystem of Achromobacter xylosoxidans NJ810_G1325 (cristalzucsd/Achromobacter_xylosoxidans), a genome-scale metabolic model of Achromobacter xylosoxidans: 92 reactions and 38 genes.
The model file names no subsystems; reactions are grouped by the subsystem or pathway that their identifiers have in BiGG, VMH, KEGG or MetaCyc, so a group may be only a fragment of its pathway.

1. Meso-2,6-Diaminoheptanedioate transport via diffusion (extracellular to periplasm)
   Meso-2,6-Diaminoheptanedioate [extracellular] ⇌ Meso-2,6-Diaminoheptanedioate [periplasm]
   Genes: fig|85698.283.peg.5628

2. Acetate transport via diffusion (extracellular to periplasm)
   Acetate [extracellular] ⇌ Acetate [periplasm]
   Genes: fig|85698.283.peg.4566

3. L-glutamate transport via diffusion (extracellular to periplasm)
   L-Glutamate [extracellular] ⇌ L-Glutamate [periplasm]

4. Glycine transport via diffusion (extracellular to periplasm)
   Glycine [extracellular] ⇌ Glycine [periplasm]

5. Glycerol transport via diffusion (extracellular to periplasm)
   Glycerol [extracellular] ⇌ Glycerol [periplasm]

6. Proton transport via diffusion (extracellular to periplasm)
   H+ [extracellular] ⇌ H+ [periplasm]

7. H2O transport via diffusion (extracellular to periplasm)
   H2O [extracellular] ⇌ H2O [periplasm]

8. D-galactonate transport via diffusion (extracellular to periplasm)
   D-Galactonate [extracellular] ⇌ D-Galactonate [periplasm]
   Genes: fig|85698.283.peg.4194 or fig|85698.283.peg.832 or fig|85698.283.peg.3097 or fig|85698.283.peg.3534

9. D-glucosamine transport via diffusion (extracellular to periplasm)
   D-Glucosamine [extracellular] ⇌ D-Glucosamine [periplasm]

10. Gamma-butyrobetaine transport via diffusion (extracellular to periplasm)
   Gamma-butyrobetaine [extracellular] ⇌ Gamma-butyrobetaine [periplasm]
   Genes: fig|85698.283.peg.4620

11. L-lactate transport via diffusion (extracellular to periplasm)
   L-Lactate [extracellular] ⇌ L-Lactate [periplasm]

12. L-histidine transport via diffusion (extracellular to periplasm)
   L-Histidine [extracellular] ⇌ L-Histidine [periplasm]
   Genes: fig|85698.283.peg.5292

13. Hexanoate transport via diffusion (extracellular to periplasm)
   Hexanoate (n-C6:0) [extracellular] ⇌ Hexanoate (n-C6:0) [periplasm]

14. Hypoxanthine transport via diffusion (extracellular to periplasm)
   Hypoxanthine [extracellular] ⇌ Hypoxanthine [periplasm]

15. L-isoleucine transport via diffusion (extracellular to periplasm)
   L-Isoleucine [extracellular] ⇌ L-Isoleucine [periplasm]

16. Inositol transport via diffusion (extracellular to periplasm)
   Myo-Inositol [extracellular] ⇌ Myo-Inositol [periplasm]
   Genes: fig|85698.283.peg.5296

17. Potassium transport via diffusion (extracellular to periplasm)
   Potassium [extracellular] ⇌ Potassium [periplasm]

18. D-gluconate transport via diffusion (extracellular to periplasm)
   D-Gluconate [extracellular] ⇌ D-Gluconate [periplasm]

19. L-glutamine transport via diffusion (extracellular to periplasm)
   L-Glutamine [extracellular] ⇌ L-Glutamine [periplasm]

20. Oxygen transport via diffusion (extracellular to periplasm)
   O2 [extracellular] ⇌ O2 [periplasm]

21. L-aspartate transport via diffusion (extracellular to periplasm)
   L-Aspartate [extracellular] ⇌ L-Aspartate [periplasm]

22. L-phenylalanine transport via diffusion (extracellular to periplasm)
   L-Phenylalanine [extracellular] ⇌ L-Phenylalanine [periplasm]

23. Phosphate transport via diffusion (extracellular to periplasm)
   Phosphate [extracellular] ⇌ Phosphate [periplasm]

24. L-lysine transport via diffusion (extracellular to periplasm)
   L-Lysine [extracellular] ⇌ L-Lysine [periplasm]

25. D-fructose transport via diffusion (extracellular to periplasm)
   D-Fructose [extracellular] ⇌ D-Fructose [periplasm]

26. Fumarate transport via diffusion (extracellular to periplasm)
   Fumarate [extracellular] ⇌ Fumarate [periplasm]

27. Iron (II) transport via diffusion (extracellular to periplasm)
   Fe2+ [extracellular] ⇌ Fe2+ [periplasm]
   Genes: fig|85698.283.peg.2856 or fig|85698.283.peg.4464

28. Nitrite transport via diffusion (extracellular to periplasm)
   Nitrite [extracellular] ⇌ Nitrite [periplasm]
   Genes: fig|85698.283.peg.2597 or fig|85698.283.peg.2596

29. Pantothenate transport via diffusion (extracellular to periplasm)
   (R)-Pantothenate [extracellular] ⇌ (R)-Pantothenate [periplasm]

30. Urea transport via diffusion (extracellular to periplasm)
   Urea [extracellular] ⇌ Urea [periplasm]

31. L-valine transport via diffusion (extracellular to periplasm)
   L-Valine [extracellular] ⇌ L-Valine [periplasm]

32. Phosphonate transport via diffusion (extracellular to periplasm)
   Phosphonate [extracellular] ⇌ Phosphonate [periplasm]
   Genes: fig|85698.283.peg.3211

33. L-serine transport via diffusion (extracellular to periplasm)
   L-Serine [extracellular] ⇌ L-Serine [periplasm]

34. Nitric oxide transport via diffusion (extracellular to periplasm)
   Nitric oxide [extracellular] ⇌ Nitric oxide [periplasm]

35. Nitrious oxide transport via diffusion (extracellular to periplasm)
   Nitrous oxide [extracellular] ⇌ Nitrous oxide [periplasm]

36. Phenethylamine transport via diffusion (extracellular to periplasm)
   Phenethylamine [extracellular] ⇌ Phenethylamine [periplasm]

37. Sulfite transport via diffusion (extracellular to periplasm)
   Sulfite [extracellular] ⇌ Sulfite [periplasm]
   Genes: fig|85698.283.peg.1445

38. Sulfate transport via diffusion (extracellular to periplasm)
   Sulfate [extracellular] ⇌ Sulfate [periplasm]

39. Succinate transport via diffusion (extracellular to periplasm)
   Succinate [extracellular] ⇌ Succinate [periplasm]

40. Citrate transport via diffusion (extracellular to periplasm)
   Citrate [extracellular] ⇌ Citrate [periplasm]
   Genes: fig|85698.283.peg.4717

41. D-methionine transport via diffusion (extracellular to periplasm)
   D-Methionine [extracellular] ⇌ D-Methionine [periplasm]
   Genes: fig|85698.283.peg.5734 or fig|85698.283.peg.5455

42. L-methionine transport via diffusion (extracellular to periplasm)
   L-Methionine [extracellular] ⇌ L-Methionine [periplasm]

43. Molybdate transport via diffusion (extracellular to periplasm)
   Molybdate [extracellular] ⇌ Molybdate [periplasm]
   Genes: fig|85698.283.peg.1271

44. Nickel transport via diffusion (extracellular to periplasm)
   Nickel [extracellular] ⇌ Nickel [periplasm]

45. Nicotinic acid transport via diffusion (extracellular to periplasm)
   Nicotinate [extracellular] ⇌ Nicotinate [periplasm]

46. Ammonia transport via diffusion (extracellular to periplasm)
   Ammonium [extracellular] ⇌ Ammonium [periplasm]

47. Hydrogen peroxide transport via diffusion (external)
   Hydrogen peroxide [extracellular] ⇌ Hydrogen peroxide [periplasm]

48. Adenine transport via diffusion (extracellular to periplasm)
   Adenine [extracellular] ⇌ Adenine [periplasm]
   Genes: fig|85698.283.peg.1111

49. L-alanine transport via diffusion (extracellular to periplasm)
   L-Alanine [extracellular] ⇌ L-Alanine [periplasm]

50. L-arabinose transport via diffusion (extracellular to periplasm)
   L-Arabinose [extracellular] ⇌ L-Arabinose [periplasm]
   Genes: fig|85698.283.peg.4426

51. L-ascorbate transport via diffusion (extracellular to periplasm)
   L-Ascorbate [extracellular] ⇌ L-Ascorbate [periplasm]

52. Butyrate transport via diffusion (extracellular to periplasm)
   Butyrate (n-C4:0) [extracellular] ⇌ Butyrate (n-C4:0) [periplasm]

53. Iron (III) transport via diffusion (extracellular to periplasm)
   Iron (Fe3+) [extracellular] ⇌ Iron (Fe3+) [periplasm]

54. Magnesium (Mg+2) transport via diffusion (extracellular to periplasm)
   Magnesium [extracellular] ⇌ Magnesium [periplasm]
   Genes: fig|85698.283.peg.3802

55. Zinc (Zn+2) transport via diffusion (extracellular to periplasm)
   Zinc [extracellular] ⇌ Zinc [periplasm]

56. Cadmium (Cd+2) transport via diffusion (extracellular to periplasm)
   Cadmium [extracellular] ⇌ Cadmium [periplasm]
   Genes: fig|85698.283.peg.711

57. CO2 transport via diffusion (extracellular to periplasm)
   CO2 [extracellular] ⇌ CO2 [periplasm]

58. Cobalt (Co+2) transport via diffusion (extracellular to periplasm)
   Co2+ [extracellular] ⇌ Co2+ [periplasm]

59. Cytosine transport via diffusion (extracellular to periplasm)
   Cytosine [extracellular] ⇌ Cytosine [periplasm]

60. Xanthosine transport via diffusion (extracellular to periplasm)
   Xanthosine [extracellular] ⇌ Xanthosine [periplasm]
   Genes: fig|85698.283.peg.4096

61. L-cysteine transport via diffusion (extracellular to periplasm)
   L-Cysteine [extracellular] ⇌ L-Cysteine [periplasm]

62. H2s transport via diffusion (extracellular to periplasm)
   Hydrogen sulfide [extracellular] ⇌ Hydrogen sulfide [periplasm]

63. CMP transport via diffusion (extracellular to periplasm)
   CMP [extracellular] ⇌ CMP [periplasm]
   Genes: fig|85698.283.peg.1245 or fig|85698.283.peg.2573 or fig|85698.283.peg.1386 or fig|85698.283.peg.2704

64. Copper (Cu+2) transport via diffusion (extracellular to periplasm)
   Copper [extracellular] ⇌ Copper [periplasm]

65. Chloride (Cl-1) transport via diffusion (extracellular to periplasm)
   Chloride [extracellular] ⇌ Chloride [periplasm]

66. Manganese (Mn+2) transport via diffusion (extracellular to periplasm)
   Manganese [extracellular] ⇌ Manganese [periplasm]

67. O-Acetyl-L-serine transport via diffusion (extracellular to periplasm)
   O-Acetyl-L-serine [extracellular] ⇌ O-Acetyl-L-serine [periplasm]
   Genes: fig|85698.283.peg.4477 or fig|85698.283.peg.5427

68. Malate transport via diffusion (extracellular to periplasm)
   L-Malate [extracellular] ⇌ L-Malate [periplasm]

69. Thiamine transport via diffusion (extracellular to periplasm)
   Thiamin [extracellular] ⇌ Thiamin [periplasm]

70. L-proline transport via diffusion (extracellular to periplasm)
   L-Proline [extracellular] ⇌ L-Proline [periplasm]

71. L-asparagine transport via diffusion (extracellular to periplasm)
   L-Asparagine [extracellular] ⇌ L-Asparagine [periplasm]

72. Calcium (Ca+2) transport via diffusion (extracellular to periplasm), EC 3.6.3.8
   Calcium [extracellular] ⇌ Calcium [periplasm]

73. D-Malate transport via diffusion (extracellular to periplasm)
   D-Malate [extracellular] ⇌ D-Malate [periplasm]

74. Methanol transport via diffusion (extracellular to periplasm)
   Methanol [extracellular] ⇌ Methanol [periplasm]

75. Biotin transport via diffusion (extracellular to periplasm)
   Biotin [extracellular] ⇌ Biotin [periplasm]
   Genes: fig|85698.283.peg.495

76. Pyridoxal transport via diffusion (extracellular)
   Pyridoxal [extracellular] ⇌ Pyridoxal [periplasm]

77. Quinate transport via diffusion (extracellular to periplasm)
   Quinate [extracellular] ⇌ Quinate [periplasm]
   Genes: fig|85698.283.peg.5902

78. Nitrate transport via diffusion (extracellular to periplasm)
   Nitrate [extracellular] ⇌ Nitrate [periplasm]

79. Allantoin transport via diffusion (extracellular to periplasm)
   Allantoin [extracellular] ⇌ Allantoin [periplasm]

80. Ornithine transport via diffusion (extracellular to periplasm)
   Ornithine [extracellular] ⇌ Ornithine [periplasm]

81. (S)-Propane-1,2-diol transport via diffusion (extracellular to periplasm)
   (S)-Propane-1,2-diol [extracellular] ⇌ (S)-Propane-1,2-diol [periplasm]

82. Alpha-ketoglutarate transport via diffusion (extracellular to periplasm)
   2-Oxoglutarate [extracellular] ⇌ 2-Oxoglutarate [periplasm]

83. Propionate transport via diffusion
   Propionate (n-C3:0) [extracellular] ⇌ Propionate (n-C3:0) [periplasm]

84. L-threonine transport via diffusion (extracellular to periplasm)
   L-Threonine [extracellular] ⇌ L-Threonine [periplasm]

85. Acetoacetate transport via diffusion (extracellular to periplasm)
   Acetoacetate [extracellular] ⇌ Acetoacetate [periplasm]

86. Pyruvate transport via diffusion (extracellular to periplasm)
   Pyruvate [extracellular] ⇌ Pyruvate [periplasm]

87. L-galactonate transport via diffusion (extracellular to periplasm)
   L-Galactonate [extracellular] ⇌ L-Galactonate [periplasm]
   Genes: fig|85698.283.peg.4071

88. Sodium transport via diffusion (extracellular to periplasm)
   Sodium [extracellular] ⇌ Sodium [periplasm]
   Genes: fig|85698.283.peg.1225

89. Tetracycline transport via diffusion (extracellular to periplasm)
   Tetracycline [extracellular] ⇌ Tetracycline [periplasm]
   Genes: fig|85698.283.peg.1005

90. D-tartrate transport via diffusion (extracellular to periplasm)
   D-tartrate [extracellular] ⇌ D-tartrate [periplasm]
   Genes: fig|85698.283.peg.1147

91. Tungstate transport via diffusion (extracellular to periplasm)
   Tungstate [extracellular] ⇌ Tungstate [periplasm]
   Genes: fig|85698.283.peg.4007

92. Superoxide anion transport via diffusion (extracellular to periplasm)
   Superoxide anion [extracellular] ⇌ Superoxide anion [periplasm]
   Genes: fig|85698.283.peg.1183

Genes: fig|85698.283.peg.5628, fig|85698.283.peg.4566, fig|85698.283.peg.4194, fig|85698.283.peg.832, fig|85698.283.peg.3097, fig|85698.283.peg.3534, fig|85698.283.peg.4620, fig|85698.283.peg.5292, fig|85698.283.peg.5296, fig|85698.283.peg.2856, fig|85698.283.peg.4464, fig|85698.283.peg.2597, fig|85698.283.peg.2596, fig|85698.283.peg.3211, fig|85698.283.peg.1445, fig|85698.283.peg.4717, fig|85698.283.peg.5734, fig|85698.283.peg.5455, fig|85698.283.peg.1271, fig|85698.283.peg.1111, fig|85698.283.peg.4426, fig|85698.283.peg.3802, fig|85698.283.peg.711, fig|85698.283.peg.4096, fig|85698.283.peg.1245, fig|85698.283.peg.2573, fig|85698.283.peg.1386, fig|85698.283.peg.2704, fig|85698.283.peg.4477, fig|85698.283.peg.5427, fig|85698.283.peg.495, fig|85698.283.peg.5902, fig|85698.283.peg.4071, fig|85698.283.peg.1225, fig|85698.283.peg.1005, fig|85698.283.peg.1147, fig|85698.283.peg.4007, fig|85698.283.peg.1183

Subsystem: Transport, Outer Membrane Porin